Pyruvate metabolism in Escherichia coli PA9
Subsystem of AGORA2 Escherichia coli PA9, a genome-scale metabolic model of Escherichia coli PA9, version 2.01. It holds 24 reactions and 34 genes.

- Acetaldehyde + CoA + NAD+ <-> Acetyl-CoA + H+ + NADH in the cytosol. acetaldehyde dehydrogenase (acetylating) (EC 1.2.1.10), encoded by ECPA9_RS09390 or ECPA9_RS16890. MetaNetX MNXR353.
- Acetyl-CoA + Carboxybiotin-carboxyl-carrier protein -> Holocarboxylase (biotin covalent bound to Lys residue of apoC) + Malonyl-CoA in the cytosol. Acetyl-CoA:carbon-dioxide ligase (ADP-forming) (EC 6.4.1.2), encoded by ECPA9_RS10320 and ECPA9_RS23575. MetaNetX MNXR48676.
- Acetyl-CoA + CO2 + Reduced ferredoxin <-> CoA + Oxidized ferredoxin + H+ + Pyruvate in the cytosol. Pyruvate-flavodoxin oxidoreductase (EC 1.2.7.-) (EC 1.2.7.1), encoded by ECPA9_RS15835. MetaNetX MNXR84837.
- D-lactate + NAD+ <-> H+ + NADH + Pyruvate in the cytosol. D-Lactate Dehydrogenase (EC 1.1.1.28), encoded by ECPA9_RS11210 or ECPA9_RS15825. Rhea 16372; KEGG R00704; MetaNetX MNXR101037.
- CoA + Pyruvate -> Acetyl-CoA + Formate in the cytosol. pyruvate formate lyase (EC 2.3.1.54), encoded by (ECPA9_RS06285 or ECPA9_RS01935) or (ECPA9_RS01930 or ECPA9_RS20205 or ECPA9_RS19810). MetaNetX MNXR4175.
- Acetyl-CoA + phosphate <-> Acetyl phosphate + CoA in the cytosol. phosphotransacetylase (EC 2.3.1.8), encoded by ECPA9_RS10415. MetaNetX MNXR4502.
- Acetate + ATP <-> Acetyl phosphate + ADP in the cytosol. acetate kinase (EC 2.7.2.1), encoded by ECPA9_RS10420 or ECPA9_RS06280. MetaNetX MNXR390.
- Acetyl phosphate + H2O -> Acetate + H+ + phosphate in the cytosol. acylphosphatase (2) (EC 3.6.1.7), encoded by ECPA9_RS19505. MetaNetX MNXR461.
- Formate + H+ -> CO2 + Hydrogen in the cytosol. Formate-hydrogen lyase (EC 1.2.1.2, 1.12.1.2), no gene assigned. MetaNetX MNXR68996.
- H2O + Pyruvate + Ubiquinone-8 -> Acetate + CO2 + Ubiquinol-8 in the cytosol. pyruvate oxidase (EC 1.2.2.2), encoded by ECPA9_RS19945. MetaNetX MNXR55841.
- CO2 + NADH + Succinyl-CoA -> 2-Oxoglutarate + CoA + NAD+ in the cytosol. 2-Oxogluterate synthase (EC 1.2.4.2, 1.8.1.4, 2.3.1.61), encoded by ECPA9_RS20930 or ECPA9_RS20925. MetaNetX MNXR595.
- D-Glyceraldehyde + H+ + NADH <-> Glycerol + NAD+ in the cytosol. alcohol dehydrogenase (glycerol) (EC 1.1.1.1), encoded by ECPA9_RS00365 or ECPA9_RS16890 or ECPA9_RS22705 or ECPA9_RS03975 or ECPA9_RS15465. MetaNetX MNXR68334.
- H2O + (S)-lactaldehyde + NAD+ -> 2 H+ + L-lactate + NADH in the cytosol. Lactaldehyde Dehydrogenase (EC 1.2.1.22), encoded by ECPA9_RS03985 or ECPA9_RS15745. Rhea 14280; KEGG R01446; MetaNetX MNXR101018.
- 2 Ferricytochrome c + L-lactate -> 2 Ferrocytochrome C + 2 H+ + Pyruvate in the cytosol. L-Lactate dehydrogenase, irreversible, encoded by ECPA9_RS03900.
- L-lactate + Ubiquinone-8 -> Pyruvate + Ubiquinol-8 in the cytosol. L-Lactate dehydrogenase (ubiquinone) (EC 1.1.2.3), encoded by ECPA9_RS03900. MetaNetX MNXR55668.
- L-lactate + Menaquinone 8 -> Menaquinol 8 + Pyruvate in the cytosol. L-Lactate dehydrogenase (menaquinone) (EC 1.1.2.3), encoded by ECPA9_RS03900. MetaNetX MNXR69304.
- L-malate + NADP+ -> CO2 + NADPH + Pyruvate in the cytosol. Malic Enzyme (NADP) (EC 1.1.1.40), encoded by ECPA9_RS09350. Rhea 18256; KEGG R00216; MetaNetX MNXR101443.
- H+ + Oxaloacetate + phosphate <-> CO2 + H2O + Phosphoenolpyruvate in the cytosol. phosphoenolpyruvate carboxylase, reversible (EC 4.1.1.31), encoded by ECPA9_RS01910. MetaNetX MNXR4381.
- glycerone + Phosphoenolpyruvate -> Dihydroxyacetone phosphate + Pyruvate in the cytosol. Dihydroxyacetone phosphotransferase (EC 2.7.1.121), encoded by ECPA9_RS17100 or ECPA9_RS17100 or ECPA9_RS17100 or ECPA9_RS17095 or ECPA9_RS17100 or ECPA9_RS17090. MetaNetX MNXR1539.
- Dihydroxyacetone phosphate -> methylglyoxal + phosphate in the cytosol. Methylglyoxal Synthase (EC 4.2.3.3), encoded by ECPA9_RS19530. Rhea 17940; KEGG R01016; MetaNetX MNXR101551.
- Reduced glutathione + methylglyoxal -> (R)-S-lactoylglutathionate(1-) in the cytosol. Lactoylglutathione Lyase (EC 4.4.1.5), encoded by ECPA9_RS14405. Rhea 19072; KEGG R02530; MetaNetX MNXR100355.
- H2O + (R)-S-lactoylglutathionate(1-) -> Reduced glutathione + H+ + D-lactate in the cytosol. Hydroxyacylglutathione Hydrolase (EC 3.1.2.6), encoded by ECPA9_RS23440. Rhea 25248; KEGG R01736; MetaNetX MNXR100353.
- 2 Ferricytochrome c + D-lactate -> 2 Ferrocytochrome C + 2 H+ + Pyruvate in the cytosol. D-Lactate dehydrogenase irreversible (EC 1.1.2.4, 1.1.2.5), encoded by ECPA9_RS15825 or ECPA9_RS11210. MetaNetX MNXR68632.
- D-lactate + Ubiquinone-8 -> Pyruvate + Ubiquinol-8 in the cytosol. D-lactate dehydrogenase (EC 1.1.2.4), encoded by ECPA9_RS11210 or ECPA9_RS15825. MetaNetX MNXR69308.